Listeria_monocytogenes_4b_F2365 (opencobra/cobratoolbox): Transport, extracellular
Organism: Listeria monocytogenes ATCC 19115
145 reactions and 161 genes.

1. 1,2 diacylglycerol transport (extracellular to cytoplasm, n-C18:0) (12DGR180ti)
   1,2-Diacyl-sn-glycerol (dioctadecanoyl, n-C18:0) [extracellular space] => 1,2-Diacyl-sn-glycerol (dioctadecanoyl, n-C18:0) [cytosol]

2. S-Propane-1,2-diol facilitated transport (12PPDt)
   (S)-propane-1,2-diol [extracellular space] <=> (S)-propane-1,2-diol [cytosol]

3. acetaldehyde reversible transport (ACALDt)
   acetaldehyde [extracellular space] <=> acetaldehyde [cytosol]

4. N-Acetyl-D-glucosamine transport via PEP:Pyr PTS (ACGApts)
   N-acetyl-D-glucosamine [extracellular space] + Phosphoenolpyruvate [cytosol] => N-acetyl-D-glucosamine 6-phosphate(2-) [cytosol] + pyruvate [cytosol]
   Genes: 265669.14.peg.1020

5. R acetoin diffusion (ACTNdiff)
   (R)-Acetoin [extracellular space] <=> (R)-Acetoin [cytosol]

6. acetate transporter (ACtr)
   acetate [extracellular space] <=> acetate [cytosol]

7. Adenosylcobalamin transport via ABC system (ADOCBLabc)
   Water [cytosol] + ATP [cytosol] + Adenosylcobalamin [extracellular space] => proton [cytosol] + hydrogenphosphate [cytosol] + ADP [cytosol] + Adenosylcobalamin [cytosol]
   Genes: 265669.14.peg.1088

8. L-alanyl-L-aspartate transport via ABC system (ALAASPabc)
   Water [cytosol] + ATP [cytosol] + L-alanyl-L-aspartate [extracellular space] => proton [cytosol] + hydrogenphosphate [cytosol] + ADP [cytosol] + L-alanyl-L-aspartate [cytosol]
   Genes: 265669.14.peg.2215 or (265669.14.peg.2218 or 265669.14.peg.2059 or 265669.14.peg.153 or 265669.14.peg.2531 or 265669.14.peg.168) or 265669.14.peg.2214 or (265669.14.peg.289 or 265669.14.peg.2216 or 265669.14.peg.155)

9. L-alanyl-L-glutamine transport via ABC system (ALAGLNabc)
   Water [cytosol] + ATP [cytosol] + L-alanyl-L-glutamine [extracellular space] => proton [cytosol] + hydrogenphosphate [cytosol] + ADP [cytosol] + L-alanyl-L-glutamine [cytosol]
   Genes: 265669.14.peg.2215 or (265669.14.peg.2218 or 265669.14.peg.2059 or 265669.14.peg.153 or 265669.14.peg.2531 or 265669.14.peg.168) or 265669.14.peg.2214 or (265669.14.peg.289 or 265669.14.peg.2216 or 265669.14.peg.155)

10. L-alanyl-L-glutamate transport via ABC system (ALAGLUabc)
   Water [cytosol] + ATP [cytosol] + L-alanyl-L-glutamate [extracellular space] => proton [cytosol] + hydrogenphosphate [cytosol] + ADP [cytosol] + L-alanyl-L-glutamate [cytosol]
   Genes: 265669.14.peg.2215 or (265669.14.peg.2218 or 265669.14.peg.2059 or 265669.14.peg.153 or 265669.14.peg.2531 or 265669.14.peg.168) or 265669.14.peg.2214 or (265669.14.peg.289 or 265669.14.peg.2216 or 265669.14.peg.155)

11. L-alanylglycine transport via ABC system (ALAGLYabc)
   Water [cytosol] + ATP [cytosol] + L-alanylglycine [extracellular space] => proton [cytosol] + hydrogenphosphate [cytosol] + ADP [cytosol] + L-alanylglycine [cytosol]
   Genes: 265669.14.peg.2215 or (265669.14.peg.2218 or 265669.14.peg.2059 or 265669.14.peg.153 or 265669.14.peg.2531 or 265669.14.peg.168) or 265669.14.peg.2214 or (265669.14.peg.289 or 265669.14.peg.2216 or 265669.14.peg.155)

12. L-alanyl-L-histidine transport via ABC system (ALAHISabc)
   Water [cytosol] + ATP [cytosol] + L-alanyl-L-histidine [extracellular space] => proton [cytosol] + hydrogenphosphate [cytosol] + ADP [cytosol] + L-alanyl-L-histidine [cytosol]
   Genes: 265669.14.peg.2215 or (265669.14.peg.2218 or 265669.14.peg.2059 or 265669.14.peg.153 or 265669.14.peg.2531 or 265669.14.peg.168) or 265669.14.peg.2214 or (265669.14.peg.289 or 265669.14.peg.2216 or 265669.14.peg.155)

13. L-alanyl-L-leucine transport via ABC system (ALALEUabc)
   Water [cytosol] + ATP [cytosol] + L-alanyl-L-leucine [extracellular space] => proton [cytosol] + hydrogenphosphate [cytosol] + ADP [cytosol] + L-alanyl-L-leucine [cytosol]
   Genes: 265669.14.peg.2215 or (265669.14.peg.2218 or 265669.14.peg.2059 or 265669.14.peg.153 or 265669.14.peg.2531 or 265669.14.peg.168) or 265669.14.peg.2214 or (265669.14.peg.289 or 265669.14.peg.2216 or 265669.14.peg.155)

14. L-alanyl-L-threonine transport via ABC system (ALATHRabc)
   Water [cytosol] + ATP [cytosol] + L-alanyl-L-threonine [extracellular space] => proton [cytosol] + hydrogenphosphate [cytosol] + ADP [cytosol] + L-alanyl-L-threonine [cytosol]
   Genes: 265669.14.peg.2215 or (265669.14.peg.2218 or 265669.14.peg.2059 or 265669.14.peg.153 or 265669.14.peg.2531 or 265669.14.peg.168) or 265669.14.peg.2214 or (265669.14.peg.289 or 265669.14.peg.2216 or 265669.14.peg.155)

15. L-alanine reversible transport via proton symport (ALAt2r)
   proton [extracellular space] + L-alanine [extracellular space] <=> proton [cytosol] + L-alanine [cytosol]

16. Allatoin transport in via proton symport (ALLTNt2r)
   proton [extracellular space] + Allantoin [extracellular space] <=> proton [cytosol] + Allantoin [cytosol]
   Genes: 265669.14.peg.484

17. arbutin transport via PEP:Pyr PTS (ARBTpts)
   Phosphoenolpyruvate [cytosol] + Arbutin [extracellular space] => Arbutin 6-phosphate [cytosol] + pyruvate [cytosol]
   Genes: (265669.14.peg.1053 or 265669.14.peg.2751 or 265669.14.peg.2654 or 265669.14.peg.31 or 265669.14.peg.1729) and 265669.14.peg.1020 and (265669.14.peg.1053 or 265669.14.peg.2751 or 265669.14.peg.31) and (265669.14.peg.1053 or 265669.14.peg.2751 or 265669.14.peg.31)

18. L-arabinose transport via ABC system (ARBabc), EC 3.6.3.17
   Water [cytosol] + ATP [cytosol] + L-arabinose [extracellular space] => proton [cytosol] + hydrogenphosphate [cytosol] + L-arabinose [cytosol] + ADP [cytosol]
   Genes: 265669.14.peg.299 or (265669.14.peg.2016 and (265669.14.peg.2015 or 265669.14.peg.872) and (265669.14.peg.2017 or 265669.14.peg.873))

19. L-arganine reversible transport via proton symport (ARGt2r)
   proton [extracellular space] + L-argininium(1+) [extracellular space] <=> proton [cytosol] + L-argininium(1+) [cytosol]

20. arsenobetaine transport in via ABC system (ARSENBabc)
   Water [cytosol] + ATP [cytosol] + Arsenobetaine [extracellular space] => proton [cytosol] + hydrogenphosphate [cytosol] + ADP [cytosol] + Arsenobetaine [cytosol]
   Genes: (265669.14.peg.1033 or 265669.14.peg.1432 or 265669.14.peg.1034) and (265669.14.peg.1431 or 265669.14.peg.1032) and (265669.14.peg.1033 or 265669.14.peg.1432)

21. arsenobetaine transport in via proton symport (ARSENBt2)
   proton [extracellular space] + Arsenobetaine [extracellular space] <=> proton [cytosol] + Arsenobetaine [cytosol]
   Genes: 265669.14.peg.2108

22. L-asparagine reversible transport via proton symport (ASNt2r)
   proton [extracellular space] + L-asparagine [extracellular space] <=> proton [cytosol] + L-asparagine [cytosol]

23. arsenite transport via diffusion (ASO3t)
   arsenite [extracellular space] <=> arsenite [cytosol]
   Genes: 265669.14.peg.1311

24. Arsenate transport via permease (ASO4t)
   arsenate [extracellular space] <=> arsenate [cytosol]
   Genes: 265669.14.peg.1311

25. L-aspartate reversible transport via proton symport (ASPt2r)
   proton [extracellular space] + L-aspartate(1-) [extracellular space] <=> proton [cytosol] + L-aspartate(1-) [cytosol]

26. Biotin transport via ABC system (BTNabc)
   Water [cytosol] + ATP [cytosol] + Biotin [extracellular space] => proton [cytosol] + hydrogenphosphate [cytosol] + ADP [cytosol] + Biotin [cytosol]
   Genes: 265669.14.peg.622

27. Butyrate transport via proton symport (BUTt2)
   proton [extracellular space] + butyrate [extracellular space] => proton [cytosol] + butyrate [cytosol]

28. Calcium transport via proton antiport, irreversible (CAt4i)
   proton [cytosol] + calcium(2+) [extracellular space] => proton [extracellular space] + calcium(2+) [cytosol]

29. Cob(1)alamin transport via ABC system (CBL1abc), EC 3.6.3.33
   Water [cytosol] + ATP [cytosol] + Cob(I)alamin [extracellular space] => proton [cytosol] + hydrogenphosphate [cytosol] + ADP [cytosol] + Cob(I)alamin [cytosol]
   Genes: 265669.14.peg.1088

30. Cob(II)alamin transport via ABC system (CBL2abc)
   Water [cytosol] + ATP [cytosol] + Cob(II)alamin [extracellular space] => proton [cytosol] + hydrogenphosphate [cytosol] + ADP [cytosol] + Cob(II)alamin [cytosol]
   Genes: 265669.14.peg.1088

31. cadmium transport out via ABC system (CD2abc1), EC 3.6.3.3, 3.6.3.46
   Water [cytosol] + ATP [cytosol] + Cadmium [cytosol] => proton [cytosol] + hydrogenphosphate [cytosol] + ADP [cytosol] + Cadmium [extracellular space]
   Genes: 265669.14.peg.1867 or 265669.14.peg.666

32. cadmium transport out via antiport, reversible (CD2t6r)
   proton [extracellular space] + Cadmium [cytosol] + potassium [extracellular space] <=> proton [cytosol] + Cadmium [extracellular space] + potassium [cytosol]
   Genes: 265669.14.peg.2538

33. potassium transport via uniport reversible (facilitated diffusion) (Kt1r)
   potassium [extracellular space] <=> potassium [cytosol]
   Genes: 265669.14.peg.1030

34. potassium proton antiporter irreversible (Kt3)
   proton [extracellular space] + potassium [cytosol] => proton [cytosol] + potassium [extracellular space]
   Genes: 265669.14.peg.1010 or 265669.14.peg.1041

35. H+/K+ gastric/non-gastric P-ATPase and ABC ATPase (HKt), EC 3.6.3.10, 3.6.3.12
   Water [cytosol] + ATP [cytosol] + potassium [extracellular space] => hydrogenphosphate [cytosol] + ADP [cytosol] + proton [extracellular space] + potassium [cytosol]
   Genes: 265669.14.peg.2651 or 265669.14.peg.2649 or 265669.14.peg.2650

36. Zinc transport out via antiport (ZN2t4)
   proton [extracellular space] + potassium [extracellular space] + Zinc [cytosol] <=> proton [cytosol] + potassium [cytosol] + Zinc [extracellular space]
   Genes: 265669.14.peg.2538

37. zinc transport via ABC system (ZNabc), EC 3.6.3.5
   Water [cytosol] + ATP [cytosol] + Zinc [extracellular space] => proton [cytosol] + hydrogenphosphate [cytosol] + ADP [cytosol] + Zinc [cytosol]
   Genes: (265669.14.peg.1457 or 265669.14.peg.170) and (265669.14.peg.169 or 265669.14.peg.1682) and (265669.14.peg.171 or 265669.14.peg.1456)

38. cellobiose transport via PEPPyr PTS (CELBpts)
   Phosphoenolpyruvate [cytosol] + cellobiose [extracellular space] => pyruvate [cytosol] + 6-Phospho-beta-D-glucosyl-(1,4)-D-glucose [cytosol]
   Genes: (265669.14.peg.389 or 265669.14.peg.1107 or 265669.14.peg.1730 or 265669.14.peg.2741 or 265669.14.peg.930 or 265669.14.peg.321 or 265669.14.peg.2652) or ((265669.14.peg.320 or 265669.14.peg.931 or 265669.14.peg.44 or 265669.14.peg.2762 or 265669.14.peg.2677 or 265669.14.peg.2653 or 265669.14.peg.388 or 265669.14.peg.917 or 265669.14.peg.2742) and (265669.14.peg.2744 or 265669.14.peg.319 or 265669.14.peg.2654 or 265669.14.peg.932 or 265669.14.peg.2759 or 265669.14.peg.323 or 265669.14.peg.1729))

39. L-cysteinylglycine transport via ABC system (CGLYabc)
   Water [cytosol] + ATP [cytosol] + L-cysteinylglycine [extracellular space] => proton [cytosol] + hydrogenphosphate [cytosol] + ADP [cytosol] + L-cysteinylglycine [cytosol]
   Genes: 265669.14.peg.2215 or (265669.14.peg.2218 or 265669.14.peg.2059 or 265669.14.peg.153 or 265669.14.peg.2531 or 265669.14.peg.168) or 265669.14.peg.2214 or (265669.14.peg.289 or 265669.14.peg.2216 or 265669.14.peg.155)

40. choline transport via ABC system (CHLabc)
   Water [cytosol] + ATP [cytosol] + Choline [extracellular space] => proton [cytosol] + hydrogenphosphate [cytosol] + ADP [cytosol] + Choline [cytosol]
   Genes: 265669.14.peg.1437 and 265669.14.peg.1438 and 265669.14.peg.1435 and 265669.14.peg.1436

41. Choline ABC transport (CHOLabc)
   Water [cytosol] + ATP [cytosol] + Choline sulfate [extracellular space] => proton [cytosol] + hydrogenphosphate [cytosol] + ADP [cytosol] + Choline sulfate [cytosol]
   Genes: 265669.14.peg.1437 and 265669.14.peg.1438 and 265669.14.peg.1435 and 265669.14.peg.1436

42. CO2 transporter via diffusion (CO2t)
   carbon dioxide [extracellular space] <=> carbon dioxide [cytosol]

43. cobalt transport in/out via permease (no H+) (COBALTt5)
   Co2+ [cytosol] <=> Co2+ [extracellular space]
   Genes: 265669.14.peg.583 or 265669.14.peg.673 or 265669.14.peg.1078

44. L-carnitine transport via ABC system (CRNabc)
   Water [cytosol] + ATP [cytosol] + L-Carnitine [extracellular space] => proton [cytosol] + hydrogenphosphate [cytosol] + ADP [cytosol] + L-Carnitine [cytosol]
   Genes: 265669.14.peg.1437 and 265669.14.peg.1438 and 265669.14.peg.1435 and 265669.14.peg.1436

45. cytosine transport in via proton symport (CSNt2)
   proton [extracellular space] + cytosine [extracellular space] => proton [cytosol] + cytosine [cytosol]
   Genes: 265669.14.peg.484

46. Crotono-betaine ABC transport (CTBTabc)
   Water [cytosol] + ATP [cytosol] + crotonobetaine [extracellular space] => proton [cytosol] + hydrogenphosphate [cytosol] + ADP [cytosol] + crotonobetaine [cytosol]
   Genes: (265669.14.peg.1033 or 265669.14.peg.1432 or 265669.14.peg.1034) and (265669.14.peg.1431 or 265669.14.peg.1032) and (265669.14.peg.1033 or 265669.14.peg.1432)

47. L-cysteine reversible transport via proton symport (CYSt2r)
   proton [extracellular space] + L-cysteine [extracellular space] <=> proton [cytosol] + L-cysteine [cytosol]

48. D-alanine transport via proton symport (DALAt2r)
   proton [extracellular space] + D-alanine [extracellular space] <=> proton [cytosol] + D-alanine [cytosol]
   Genes: (265669.14.peg.799) or 265669.14.peg.799

49. Fatty acid (dodecanoate) transport via facilitated irreversible diffusion (DDCAt)
   laurate [extracellular space] <=> laurate [cytosol]

50. Dextrin uptake via ABC transporter (DEXTRINabc)
   Water [cytosol] + ATP [cytosol] + Dextrin [extracellular space] => proton [cytosol] + hydrogenphosphate [cytosol] + ADP [cytosol] + Dextrin [cytosol]

51. d_Serine transport via proton symport (DSERt2r)
   proton [extracellular space] + D-serine [extracellular space] <=> proton [cytosol] + D-serine [cytosol]
   Genes: 265669.14.peg.799

52. Ethanolamine transport in via proton symport (ETHAt2)
   proton [extracellular space] + etha [extracellular space] => proton [cytosol] + Ethanolamine [cytosol]
   Genes: 265669.14.peg.1190

53. ethanol reversible transport (ETOHt)
   ethanol [extracellular space] <=> ethanol [cytosol]

54. iron (II) transport via ABC system (FE2abc)
   Water [cytosol] + ATP [cytosol] + Fe2+ [extracellular space] => proton [cytosol] + hydrogenphosphate [cytosol] + ADP [cytosol] + Fe2+ [cytosol]
   Genes: 265669.14.peg.2121

55. iron (III) transport via ABC system (FE3abc), EC 3.6.3.30
   Water [cytosol] + ATP [cytosol] + Fe3+ [extracellular space] => proton [cytosol] + hydrogenphosphate [cytosol] + ADP [cytosol] + Fe3+ [cytosol]

56. formate transport in via proton symport (FORt2r)
   proton [extracellular space] + Formate [extracellular space] <=> proton [cytosol] + Formate [cytosol]
   Genes: 265669.14.peg.928 or 265669.14.peg.617

57. D-fructose transport via PEP:Pyr PTS (FRUpts)
   Phosphoenolpyruvate [cytosol] + D-Fructose [extracellular space] => pyruvate [cytosol] + D-Fructose 1-phosphate [cytosol]
   Genes: 265669.14.peg.1020 and (265669.14.peg.2295 or 265669.14.peg.656) and (265669.14.peg.443 or 265669.14.peg.2295 or 265669.14.peg.657 or 265669.14.peg.2709 or 265669.14.peg.2155) and (265669.14.peg.2156 or 265669.14.peg.655 or 265669.14.peg.2295 or 265669.14.peg.442 or 265669.14.peg.376)

58. Galactitol transport via PEP:Pyr PTS (GALTpts)
   Phosphoenolpyruvate [cytosol] + galactitol [extracellular space] => pyruvate [cytosol] + Galactitol 1-phosphate [cytosol]
   Genes: (265669.14.peg.2112 or 265669.14.peg.533 or 265669.14.peg.2634) and 265669.14.peg.1020 and (265669.14.peg.532 or 265669.14.peg.2113 or 265669.14.peg.2635) and (265669.14.peg.528 or 265669.14.peg.2636 or 265669.14.peg.2114)

59. D-glucosamine transport via PEP:Pyr PTS (GAMpts)
   Phosphoenolpyruvate [cytosol] + D-Glucosamine [extracellular space] => pyruvate [cytosol] + D-Glucosamine 6-phosphate [cytosol]
   Genes: 265669.14.peg.1020

60. gbbtn[c] ABC transport (GBBTNabc)
   Water [cytosol] + ATP [cytosol] + gamma-butyrobetaine [extracellular space] => proton [cytosol] + hydrogenphosphate [cytosol] + ADP [cytosol] + gamma-butyrobetaine [cytosol]
   Genes: (265669.14.peg.1033 or 265669.14.peg.1432 or 265669.14.peg.1034) and (265669.14.peg.1431 or 265669.14.peg.1032) and (265669.14.peg.1033 or 265669.14.peg.1432)

61. Glycoaldehydye reversible transport (GCALDt)
   glycolaldehyde [extracellular space] <=> glycolaldehyde [cytosol]

62. D-glucose transport via ABC system (GLCabc), EC 3.6.3.17
   Water [cytosol] + ATP [cytosol] + D-glucose [extracellular space] => proton [cytosol] + hydrogenphosphate [cytosol] + ADP [cytosol] + D-glucose [cytosol]
   Genes: 265669.14.peg.299 or (265669.14.peg.2016 and (265669.14.peg.2015 or 265669.14.peg.872) and (265669.14.peg.2017 or 265669.14.peg.873))

63. D-glucose transport via PEP:Pyr PTS (GLCpts)
   Phosphoenolpyruvate [cytosol] + D-glucose [extracellular space] => D-Glucose 6-phosphate [cytosol] + pyruvate [cytosol]
   Genes: (265669.14.peg.1020 and 265669.14.peg.1035) or (265669.14.peg.1035)

64. L-glutamine reversible transport via proton symport (GLNt2r)
   proton [extracellular space] + L-glutamine [extracellular space] <=> proton [cytosol] + L-glutamine [cytosol]

65. 4-aminobutyrate/glutamate antiport (GLUABUTt7)
   L-glutamate(1-) [extracellular space] + 4-Aminobutanoate [cytosol] <=> L-glutamate(1-) [cytosol] + 4-Aminobutanoate [extracellular space]
   Genes: 265669.14.peg.2324

66. Glycyl-L-asparagine transport via ABC system (GLYASNabc)
   Water [cytosol] + ATP [cytosol] + Glycyl-L-asparagine [extracellular space] => proton [cytosol] + hydrogenphosphate [cytosol] + ADP [cytosol] + Glycyl-L-asparagine [cytosol]
   Genes: 265669.14.peg.2215 or (265669.14.peg.2218 or 265669.14.peg.2059 or 265669.14.peg.153 or 265669.14.peg.2531 or 265669.14.peg.168) or 265669.14.peg.2214 or (265669.14.peg.289 or 265669.14.peg.2216 or 265669.14.peg.155)

67. Glycyl-L-aspartate transport via ABC system (GLYASPabc)
   Water [cytosol] + ATP [cytosol] + Glycyl-L-aspartate [extracellular space] => proton [cytosol] + hydrogenphosphate [cytosol] + ADP [cytosol] + Glycyl-L-aspartate [cytosol]
   Genes: 265669.14.peg.2215 or (265669.14.peg.2218 or 265669.14.peg.2059 or 265669.14.peg.153 or 265669.14.peg.2531 or 265669.14.peg.168) or 265669.14.peg.2214 or (265669.14.peg.289 or 265669.14.peg.2216 or 265669.14.peg.155)

68. Glycine betaine transport via ABC system (GLYBabc)
   Water [cytosol] + ATP [cytosol] + glycine betaine [extracellular space] => proton [cytosol] + hydrogenphosphate [cytosol] + ADP [cytosol] + glycine betaine [cytosol]
   Genes: ((265669.14.peg.1033 or 265669.14.peg.1432 or 265669.14.peg.1034) and (265669.14.peg.1431 or 265669.14.peg.1032) and (265669.14.peg.1033 or 265669.14.peg.1432)) or (265669.14.peg.1431 or 265669.14.peg.1032)

69. Glycine betaine transport via proton symport, reversible (GLYBt2r)
   proton [extracellular space] + glycine betaine [extracellular space] <=> proton [cytosol] + glycine betaine [cytosol]
   Genes: 265669.14.peg.2108

70. Gly-Cys ABC transporter (GLYCYSabc)
   Water [cytosol] + ATP [cytosol] + Gly-Cys [extracellular space] => proton [cytosol] + hydrogenphosphate [cytosol] + ADP [cytosol] + Gly-Cys [cytosol]
   Genes: 265669.14.peg.2215 or (265669.14.peg.2218 or 265669.14.peg.2059 or 265669.14.peg.153 or 265669.14.peg.2531 or 265669.14.peg.168) or 265669.14.peg.2214 or (265669.14.peg.289 or 265669.14.peg.2216 or 265669.14.peg.155)

71. glycerol transport via channel (GLYCt)
   Glycerol [cytosol] <=> Glycerol [extracellular space]
   Genes: 265669.14.peg.1171 or 265669.14.peg.1550

72. Glycyl-L-glutamine transport via ABC system (GLYGLNabc)
   Water [cytosol] + ATP [cytosol] + Glycyl-L-glutamine [extracellular space] => proton [cytosol] + hydrogenphosphate [cytosol] + ADP [cytosol] + Glycyl-L-glutamine [cytosol]
   Genes: 265669.14.peg.2215 or (265669.14.peg.2218 or 265669.14.peg.2059 or 265669.14.peg.153 or 265669.14.peg.2531 or 265669.14.peg.168) or 265669.14.peg.2214 or (265669.14.peg.289 or 265669.14.peg.2216 or 265669.14.peg.155)

73. Glycyl-L-glutamate transport via ABC system (GLYGLUabc)
   Water [cytosol] + ATP [cytosol] + Glycyl-L-glutamate [extracellular space] => proton [cytosol] + hydrogenphosphate [cytosol] + ADP [cytosol] + Glycyl-L-glutamate [cytosol]
   Genes: 265669.14.peg.2215 or (265669.14.peg.2218 or 265669.14.peg.2059 or 265669.14.peg.153 or 265669.14.peg.2531 or 265669.14.peg.168) or 265669.14.peg.2214 or (265669.14.peg.289 or 265669.14.peg.2216 or 265669.14.peg.155)

74. transport of Glycylleucine by the apical PEPT1 amino acid transporters across the brush border cells of the enterocytes of the intestine and renal cells (GLYLEUPEPT1tc)
   proton [extracellular space] + Glycylleucine [extracellular space] => proton [cytosol] + Glycylleucine [cytosol]
   Genes: 265669.14.peg.2215 or (265669.14.peg.2218 or 265669.14.peg.2059 or 265669.14.peg.153 or 265669.14.peg.2531 or 265669.14.peg.168) or 265669.14.peg.2214 or (265669.14.peg.289 or 265669.14.peg.2216 or 265669.14.peg.155)

75. Glycyl-L-methionine transport via ABC system (GLYMETabc)
   Water [cytosol] + ATP [cytosol] + Glycyl-L-methionine [extracellular space] => proton [cytosol] + hydrogenphosphate [cytosol] + ADP [cytosol] + Glycyl-L-methionine [cytosol]
   Genes: 265669.14.peg.2215 or (265669.14.peg.2218 or 265669.14.peg.2059 or 265669.14.peg.153 or 265669.14.peg.2531 or 265669.14.peg.168) or 265669.14.peg.2214 or (265669.14.peg.289 or 265669.14.peg.2216 or 265669.14.peg.155)

76. Glycyl-L-phenylalanine transport via ABC system (GLYPHEabc)
   Water [cytosol] + ATP [cytosol] + Glycylphenylalanine [extracellular space] => proton [cytosol] + hydrogenphosphate [cytosol] + ADP [cytosol] + Glycylphenylalanine [cytosol]
   Genes: 265669.14.peg.2215 or (265669.14.peg.2218 or 265669.14.peg.2059 or 265669.14.peg.153 or 265669.14.peg.2531 or 265669.14.peg.168) or 265669.14.peg.2214 or (265669.14.peg.289 or 265669.14.peg.2216 or 265669.14.peg.155)

77. Glycyl-L-proline transport via ABC system (GLYPROabc)
   Water [cytosol] + ATP [cytosol] + Glycylproline [extracellular space] => proton [cytosol] + hydrogenphosphate [cytosol] + ADP [cytosol] + Glycylproline [cytosol]
   Genes: 265669.14.peg.2215 or (265669.14.peg.2218 or 265669.14.peg.2059 or 265669.14.peg.153 or 265669.14.peg.2531 or 265669.14.peg.168) or 265669.14.peg.2214 or (265669.14.peg.289 or 265669.14.peg.2216 or 265669.14.peg.155)

78. Glycyl-L-tyrosine transport via ABC system (GLYTYRabc)
   Water [cytosol] + ATP [cytosol] + Glycyl-L-tyrosine [extracellular space] => proton [cytosol] + hydrogenphosphate [cytosol] + ADP [cytosol] + Glycyl-L-tyrosine [cytosol]
   Genes: 265669.14.peg.2215 or (265669.14.peg.2218 or 265669.14.peg.2059 or 265669.14.peg.153 or 265669.14.peg.2531 or 265669.14.peg.168) or 265669.14.peg.2214 or (265669.14.peg.289 or 265669.14.peg.2216 or 265669.14.peg.155)

79. glycine reversible transport via proton symport (GLYt2r)
   proton [extracellular space] + Glycine [extracellular space] <=> proton [cytosol] + Glycine [cytosol]
   Genes: 265669.14.peg.799

80. H2O transport via diffusion (H2Ot)
   Water [extracellular space] <=> Water [cytosol]

81. fatty acid transport via diffusion (HDCAtr)
   Hexadecanoate (n-C16:0) [extracellular space] <=> Hexadecanoate (n-C16:0) [cytosol]

82. Heme transport via ABC system (HEMEti), EC 3.6.3.41
   Water [cytosol] + ATP [cytosol] + Protoheme [extracellular space] => proton [cytosol] + hydrogenphosphate [cytosol] + ADP [cytosol] + Protoheme [cytosol]

83. Mercury (Hg+2) ABC transporter (HG2abc)
   Water [cytosol] + ATP [cytosol] + Hg2+ [cytosol] => proton [cytosol] + hydrogenphosphate [cytosol] + ADP [cytosol] + Hg2+ [extracellular space]
   Genes: 265669.14.peg.1867 or 265669.14.peg.666

84. L-histidine reversible transport via proton symport (HISt2r)
   proton [extracellular space] + L-histidine [extracellular space] <=> proton [cytosol] + L-histidine [cytosol]

85. Hypoxanthine transport (HYXNt)
   Hypoxanthine [extracellular space] <=> Hypoxanthine [cytosol]
   Genes: 265669.14.peg.2278

86. Indole-3-acetate transport in via proton symport reversible (IND3ACt2r)
   proton [extracellular space] + indole-3-acetate [extracellular space] <=> proton [cytosol] + indole-3-acetate [cytosol]

87. Isobutyrate transport via proton symport (ISOBUTt2r)
   proton [extracellular space] + Isobutyrate, 2-Methylpropanoate [extracellular space] <=> proton [cytosol] + Isobutyrate, 2-Methylpropanoate [cytosol]

88. Isocaproate transport via proton symport (ISOCAPRt2r)
   proton [extracellular space] + Isocaproate [extracellular space] <=> proton [cytosol] + Isocaproate [cytosol]

89. Isovalerate transport via proton symport (ISOVALt2r)
   proton [extracellular space] + Isovalerate, 3-Methylbutanoate [extracellular space] <=> proton [cytosol] + Isovalerate, 3-Methylbutanoate [cytosol]

90. lactose transport via ABC system (import) (LCTSabc)
   Water [cytosol] + ATP [cytosol] + Lactose [extracellular space] => proton [cytosol] + hydrogenphosphate [cytosol] + ADP [cytosol] + Lactose [cytosol]

91. L-leucine reversible transport via proton symport (LEUt2r)
   proton [extracellular space] + L-leucine [extracellular space] <=> proton [cytosol] + L-leucine [cytosol]

92. L-lysine reversible transport via proton symport (LYSt2r)
   proton [extracellular space] + L-lysinium(1+) [extracellular space] <=> proton [cytosol] + L-lysinium(1+) [cytosol]
   Genes: 265669.14.peg.811

93. L-lactate reversible transport via proton symport (L_LACt2r)
   proton [extracellular space] + (S)-lactate [extracellular space] <=> proton [cytosol] + (S)-lactate [cytosol]

94. maltohexaose transport via ABC system (MALTHXabc)
   Water [cytosol] + ATP [cytosol] + Maltohexaose [extracellular space] => proton [cytosol] + hydrogenphosphate [cytosol] + ADP [cytosol] + Maltohexaose [cytosol]
   Genes: (265669.14.peg.269 or 265669.14.peg.2144) or (265669.14.peg.2143 or 265669.14.peg.270) or (265669.14.peg.2142 or 265669.14.peg.271)

95. Maltotriose transport via ABC system (MALTTRabc), EC 3.6.3
   Water [cytosol] + ATP [cytosol] + maltotriose [extracellular space] => proton [cytosol] + hydrogenphosphate [cytosol] + ADP [cytosol] + maltotriose [cytosol]
   Genes: (265669.14.peg.2143 or 265669.14.peg.270) and (265669.14.peg.269 or 265669.14.peg.2144) and (265669.14.peg.2142 or 265669.14.peg.271)

96. maltose transport via ABC system (MALTabc), EC 3.6.3.19
   Water [cytosol] + ATP [cytosol] + Maltose [extracellular space] => proton [cytosol] + hydrogenphosphate [cytosol] + ADP [cytosol] + Maltose [cytosol]
   Genes: ((265669.14.peg.2143 or 265669.14.peg.270) and (265669.14.peg.269 or 265669.14.peg.2144) and (265669.14.peg.2142 or 265669.14.peg.271)) or 265669.14.peg.299 or (265669.14.peg.2016 and (265669.14.peg.2015 or 265669.14.peg.872) and (265669.14.peg.2017 or 265669.14.peg.873))

97. maltose transport via PEP:Pyr PTS (MALTpts)
   Phosphoenolpyruvate [cytosol] + Maltose [extracellular space] => pyruvate [cytosol] + Maltose 6-phosphate [cytosol]
   Genes: 265669.14.peg.1020

98. D-mannose transport via PEP:Pyr PTS (MANpts)
   Phosphoenolpyruvate [cytosol] + D-Mannose [extracellular space] => pyruvate [cytosol] + D-Mannose 6-phosphate [cytosol]
   Genes: (265669.14.peg.114 or 265669.14.peg.28 or 265669.14.peg.2008 or 265669.14.peg.793) or ((265669.14.peg.796 or 265669.14.peg.26 or 265669.14.peg.112 or 265669.14.peg.2010 or 265669.14.peg.795) and 265669.14.peg.1020 and (265669.14.peg.794 or 265669.14.peg.27 or 265669.14.peg.2009 or 265669.14.peg.113) and (265669.14.peg.796 or 265669.14.peg.2005 or 265669.14.peg.26 or 265669.14.peg.112))

99. L-methionyl-L-alanine transport via ABC system (METALAabc)
   Water [cytosol] + ATP [cytosol] + L-methionyl-L-alanine [extracellular space] => proton [cytosol] + hydrogenphosphate [cytosol] + ADP [cytosol] + L-methionyl-L-alanine [cytosol]
   Genes: 265669.14.peg.2215 or (265669.14.peg.2218 or 265669.14.peg.2059 or 265669.14.peg.153 or 265669.14.peg.2531 or 265669.14.peg.168) or 265669.14.peg.2214 or (265669.14.peg.289 or 265669.14.peg.2216 or 265669.14.peg.155)

100. D-methionine transport via ABC system (METDabc)
   Water [cytosol] + ATP [cytosol] + D-Methionine [extracellular space] => proton [cytosol] + hydrogenphosphate [cytosol] + ADP [cytosol] + D-Methionine [cytosol]
   Genes: (265669.14.peg.306 or 265669.14.peg.2378) and (265669.14.peg.304 or 265669.14.peg.2379)

101. L-methionine S-oxide transport via ABC system (METSOX1abc)
   Water [cytosol] + ATP [cytosol] + L-Methionine Sulfoxide [extracellular space] => proton [cytosol] + hydrogenphosphate [cytosol] + ADP [cytosol] + L-Methionine Sulfoxide [cytosol]
   Genes: (265669.14.peg.306 or 265669.14.peg.2378) and (265669.14.peg.304 or 265669.14.peg.2379)

102. L-methionine-S-oxide reductase, reversible (METSOXR1r)
   Reduced thioredoxin + L-Methionine Sulfoxide <=> Water + Oxidized thioredoxin + L-methionine  (cytosol)
   Genes: 265669.14.peg.1874

103. L-methionine R-oxide transport via ABC system (METSOX2abc)
   Water [cytosol] + ATP [cytosol] + L-methionine-R-sulfoxide [extracellular space] => proton [cytosol] + hydrogenphosphate [cytosol] + ADP [cytosol] + L-methionine-R-sulfoxide [cytosol]
   Genes: (265669.14.peg.306 or 265669.14.peg.2378) and (265669.14.peg.304 or 265669.14.peg.2379)

104. L-methionine transport via ABC system (METabc)
   Water [cytosol] + ATP [cytosol] + L-methionine [extracellular space] => proton [cytosol] + hydrogenphosphate [cytosol] + ADP [cytosol] + L-methionine [cytosol]
   Genes: (265669.14.peg.306 or 265669.14.peg.2378) and (265669.14.peg.304 or 265669.14.peg.2379)

105. mannitol transport via PEP:Pyr PTS (MNLpts)
   Phosphoenolpyruvate [cytosol] + D-Mannitol [extracellular space] => pyruvate [cytosol] + D-Mannitol 1-phosphate [cytosol]
   Genes: 265669.14.peg.2773 and 265669.14.peg.1020 and 265669.14.peg.2775 and 265669.14.peg.2775

106. manganese transport via ABC system (MNabc), EC 3.6.3.35
   Water [cytosol] + ATP [cytosol] + Mn2+ [extracellular space] => proton [cytosol] + hydrogenphosphate [cytosol] + ADP [cytosol] + Mn2+ [cytosol]
   Genes: 265669.14.peg.1863 and 265669.14.peg.1861 and 265669.14.peg.1862

107. manganese transport in via proton symport (MNt2)
   proton [extracellular space] + Mn2+ [extracellular space] => proton [cytosol] + Mn2+ [cytosol]
   Genes: 265669.14.peg.1434

108. Nicotinic acid transport by proton symport reversible (NACt2r)
   proton [cytosol] + Nicotinate [cytosol] <=> proton [extracellular space] + Nicotinate [extracellular space]

109. sodium proton antiporter (H:NA is 1:1) (NAt3_1)
   proton [extracellular space] + Sodium [cytosol] <=> proton [cytosol] + Sodium [extracellular space]
   Genes: ((265669.14.peg.2313 or 265669.14.peg.815)) or (265669.14.peg.2313 or 265669.14.peg.815)

110. NH4tb
   Ammonium [extracellular space] <=> Ammonium [cytosol]
   Genes: 265669.14.peg.1527

111. nitrite transport in via proton symport, reversible (NO2t2r)
   proton [extracellular space] + Nitrite [extracellular space] <=> proton [cytosol] + Nitrite [cytosol]
   Genes: 265669.14.peg.617

112. o2 transport (diffusion) (O2t)
   O2 [extracellular space] <=> O2 [cytosol]

113. fatty acid transport via diffusion (OCDCAtr)
   octadecanoate (n-C18:0) [extracellular space] <=> octadecanoate (n-C18:0) [cytosol]

114. Lead (Pb+2) ABC transporter (PBt)
   Water [cytosol] + ATP [cytosol] + Lead [cytosol] => proton [cytosol] + hydrogenphosphate [cytosol] + ADP [cytosol] + Lead [extracellular space]
   Genes: 265669.14.peg.1867 or 265669.14.peg.666

115. L-phenylalanine reversible transport via proton symport (PHEt2r)
   proton [extracellular space] + L-phenylalanine [extracellular space] <=> proton [cytosol] + L-phenylalanine [cytosol]

116. phosphate transport via ABC system (PIabc), EC 3.6.3.27
   Water [cytosol] + ATP [cytosol] + hydrogenphosphate [extracellular space] => proton [cytosol] + 2 hydrogenphosphate [cytosol] + ADP [cytosol]
   Genes: (265669.14.peg.2457 or 265669.14.peg.2458) and 265669.14.peg.2460 and 265669.14.peg.2459 and 265669.14.peg.2461

117. PIt6b
   proton [extracellular space] + hydrogenphosphate [extracellular space] <=> proton [cytosol] + hydrogenphosphate [cytosol]
   Genes: 265669.14.peg.424 or 265669.14.peg.2273

118. PIt7ir
   3 Sodium [extracellular space] + hydrogenphosphate [extracellular space] => hydrogenphosphate [cytosol] + 3 Sodium [cytosol]
   Genes: 265669.14.peg.841

119. Diphosphate export via proton symport (PPIt2e)
   proton [cytosol] + Diphosphate [cytosol] => proton [extracellular space] + Diphosphate [extracellular space]
   Genes: 265669.14.peg.424 or 265669.14.peg.2273

120. L-proline reversible transport via proton symport (PROt2r)
   proton [extracellular space] + L-proline [extracellular space] <=> proton [cytosol] + L-proline [cytosol]

121. Putrescine-ABC transport (PTRCabc), EC 3.6.3.31
   Water [cytosol] + ATP [cytosol] + Putrescine [extracellular space] => proton [cytosol] + hydrogenphosphate [cytosol] + ADP [cytosol] + Putrescine [cytosol]
   Genes: 265669.14.peg.819 and 265669.14.peg.821 and 265669.14.peg.820 and 265669.14.peg.822

122. Ubiquinone-8 uptake via ABC transporter (Q8abc)
   Water [cytosol] + ATP [cytosol] + Ubiquinone-8 [extracellular space] => proton [cytosol] + hydrogenphosphate [cytosol] + ADP [cytosol] + Ubiquinone-8 [cytosol]

123. riboflavin transport in via proton symport reversible (RIBFLVt2r)
   proton [extracellular space] + Riboflavin [extracellular space] <=> proton [cytosol] + Riboflavin [cytosol]
   Genes: 265669.14.peg.1960

124. L-rhamnose transport via proton symport (2 per proton) (RMNt2_1)
   proton [extracellular space] + 2 L-Rhamnose [extracellular space] <=> proton [cytosol] + 2 L-Rhamnose [cytosol]

125. salicin transport via PEP:Pyr PTS (SALCpts)
   Phosphoenolpyruvate [cytosol] + Salicin [extracellular space] => Salicin 6-phosphate [cytosol] + pyruvate [cytosol]
   Genes: (265669.14.peg.1053 or 265669.14.peg.2751 or 265669.14.peg.2654 or 265669.14.peg.31 or 265669.14.peg.1729) and 265669.14.peg.1020 and (265669.14.peg.1053 or 265669.14.peg.2751 or 265669.14.peg.31) and (265669.14.peg.1053 or 265669.14.peg.2751 or 265669.14.peg.31)

126. D sorbitol transport via PEPPyr PTS (SBTpts)
   Phosphoenolpyruvate [cytosol] + D-glucitol [extracellular space] => pyruvate [cytosol] + D-Sorbitol 6-phosphate [cytosol]
   Genes: 265669.14.peg.1020 and 265669.14.peg.566 and 265669.14.peg.567 and 265669.14.peg.568

127. L-serine reversible transport via proton symport (SERt2r)
   proton [extracellular space] + L-serine [extracellular space] <=> proton [cytosol] + L-serine [cytosol]
   Genes: 265669.14.peg.799

128. sulfate transport in via proton symport (SO4t2)
   proton [extracellular space] + sulfate [extracellular space] <=> proton [cytosol] + sulfate [cytosol]
   Genes: 265669.14.peg.549 or 265669.14.peg.911

129. spermidine transport via ABC system (SPMDabc), EC 3.6.3.31
   Water [cytosol] + ATP [cytosol] + Spermidine [extracellular space] => proton [cytosol] + hydrogenphosphate [cytosol] + ADP [cytosol] + Spermidine [cytosol]
   Genes: 265669.14.peg.819 and 265669.14.peg.821 and 265669.14.peg.820 and 265669.14.peg.822

130. succinate transport via proton symport (SUCCt2r)
   proton [extracellular space] + Succinate [extracellular space] <=> proton [cytosol] + Succinate [cytosol]

131. sucrose transport via PEP:Pyr PTS (SUCpts)
   Phosphoenolpyruvate [cytosol] + Sucrose [extracellular space] => pyruvate [cytosol] + Sucrose 6-phosphate [cytosol]
   Genes: 265669.14.peg.1020 and 265669.14.peg.1668 and 265669.14.peg.1668

132. Thiamine transport in via proton  antiport (THMt3)
   proton [cytosol] + Thiamin [extracellular space] <=> proton [extracellular space] + Thiamin [cytosol]
   Genes: 265669.14.peg.484

133. L-threonine reversible transport via proton symport (THRt2r)
   proton [extracellular space] + L-threonine [extracellular space] <=> proton [cytosol] + L-threonine [cytosol]

134. trehalose transport via PEP:Pyr PTS (TREpts), EC 2.7.1.69
   Phosphoenolpyruvate [cytosol] + Trehalose [extracellular space] => pyruvate [cytosol] + alpha,alpha-Trehalose 6-phosphate [cytosol]
   Genes: 265669.14.peg.1265 and 265669.14.peg.1020 and 265669.14.peg.1265

135. tetradecanoate (transport) (TTDCAtr)
   tetradecanoate (n-C14:0) [extracellular space] <=> tetradecanoate (n-C14:0) [cytosol]

136. L-tyrosine reversible transport via proton symport (TYRt2r)
   proton [extracellular space] + L-tyrosine [extracellular space] <=> proton [cytosol] + L-tyrosine [cytosol]

137. uracil transport in via proton symport (URAt2)
   proton [extracellular space] + uracil [extracellular space] => proton [cytosol] + uracil [cytosol]
   Genes: 265669.14.peg.1853 or 265669.14.peg.484

138. Urea transport via facilitate diffusion (UREAt)
   Urea [extracellular space] <=> Urea [cytosol]

139. L-valine reversible transport via proton symport (VALt2r)
   proton [extracellular space] + L-valine [extracellular space] <=> proton [cytosol] + L-valine [cytosol]

140. xanthine transport in via proton symport (XANt2)
   proton [extracellular space] + Xanthine [extracellular space] => proton [cytosol] + Xanthine [cytosol]
   Genes: 265669.14.peg.1898

141. Major Facilitator(MFS) TCDB:2.A.1.14.6 (r2137)
   Chloride [extracellular space] <=> Chloride [cytosol]

142. Copper transport via ABC system (Cuabc), EC 3.6.3.4
   Water [cytosol] + ATP [cytosol] + Cu2+ [extracellular space] => proton [cytosol] + hydrogenphosphate [cytosol] + ADP [cytosol] + Cu2+ [cytosol]
   Genes: 265669.14.peg.1867 or 265669.14.peg.666

143. Copper export via ATPase (Cut1), EC 3.6.3, 3.6.3.4
   Water [cytosol] + ATP [cytosol] + Cu2+ [cytosol] => proton [cytosol] + hydrogenphosphate [cytosol] + ADP [cytosol] + Cu2+ [extracellular space]
   Genes: 265669.14.peg.1867 or 265669.14.peg.666

144. magnesium transport via ABC system (MG2abc), EC 3.6.3.2
   Water [cytosol] + ATP [cytosol] + magnesium [extracellular space] => proton [cytosol] + hydrogenphosphate [cytosol] + ADP [cytosol] + magnesium [cytosol]

145. magnesium transport in/out via permease (no H+) (MGt5)
   magnesium [cytosol] <=> magnesium [extracellular space]
   Genes: 265669.14.peg.583 or 265669.14.peg.673 or 265669.14.peg.1078

Genes: 265669.14.peg.1020, 265669.14.peg.1088, 265669.14.peg.2215, 265669.14.peg.2218, 265669.14.peg.2059, 265669.14.peg.153, 265669.14.peg.2531, 265669.14.peg.168, 265669.14.peg.2214, 265669.14.peg.289, 265669.14.peg.2216, 265669.14.peg.155, 265669.14.peg.484, 265669.14.peg.1053, 265669.14.peg.2751, 265669.14.peg.2654, 265669.14.peg.31, 265669.14.peg.1729, 265669.14.peg.299, 265669.14.peg.2016, 265669.14.peg.2015, 265669.14.peg.872, 265669.14.peg.2017, 265669.14.peg.873, 265669.14.peg.1033, 265669.14.peg.1432, 265669.14.peg.1034, 265669.14.peg.1431, 265669.14.peg.1032, 265669.14.peg.2108, 265669.14.peg.1311, 265669.14.peg.622, 265669.14.peg.1867, 265669.14.peg.666, 265669.14.peg.2538, 265669.14.peg.389, 265669.14.peg.1107, 265669.14.peg.1730, 265669.14.peg.2741, 265669.14.peg.930, 265669.14.peg.321, 265669.14.peg.2652, 265669.14.peg.320, 265669.14.peg.931, 265669.14.peg.44, 265669.14.peg.2762, 265669.14.peg.2677, 265669.14.peg.2653, 265669.14.peg.388, 265669.14.peg.917, 265669.14.peg.2742, 265669.14.peg.2744, 265669.14.peg.319, 265669.14.peg.932, 265669.14.peg.2759, 265669.14.peg.323, 265669.14.peg.1437, 265669.14.peg.1438, 265669.14.peg.1435, 265669.14.peg.1436, 265669.14.peg.583, 265669.14.peg.673, 265669.14.peg.1078, 265669.14.peg.799, 265669.14.peg.1190, 265669.14.peg.2121, 265669.14.peg.928, 265669.14.peg.617, 265669.14.peg.2295, 265669.14.peg.656, 265669.14.peg.443, 265669.14.peg.657, 265669.14.peg.2709, 265669.14.peg.2155, 265669.14.peg.2156, 265669.14.peg.655, 265669.14.peg.442, 265669.14.peg.376, 265669.14.peg.2112, 265669.14.peg.533, 265669.14.peg.2634, 265669.14.peg.532, 265669.14.peg.2113, 265669.14.peg.2635, 265669.14.peg.528, 265669.14.peg.2636, 265669.14.peg.2114, 265669.14.peg.1035, 265669.14.peg.2324, 265669.14.peg.1171, 265669.14.peg.1550, 265669.14.peg.2651, 265669.14.peg.2649, 265669.14.peg.2650, 265669.14.peg.2278, 265669.14.peg.1030, 265669.14.peg.1010, 265669.14.peg.1041, 265669.14.peg.811, 265669.14.peg.269, 265669.14.peg.2144, 265669.14.peg.2143, 265669.14.peg.270, 265669.14.peg.2142, 265669.14.peg.271, 265669.14.peg.114, 265669.14.peg.28, 265669.14.peg.2008, 265669.14.peg.793, 265669.14.peg.796, 265669.14.peg.26, 265669.14.peg.112, 265669.14.peg.2010, 265669.14.peg.795, 265669.14.peg.794, 265669.14.peg.27, 265669.14.peg.2009, 265669.14.peg.113, 265669.14.peg.2005, 265669.14.peg.306, 265669.14.peg.2378, 265669.14.peg.304, 265669.14.peg.2379, 265669.14.peg.1874, 265669.14.peg.2773, 265669.14.peg.2775, 265669.14.peg.1863, 265669.14.peg.1861, 265669.14.peg.1862, 265669.14.peg.1434, 265669.14.peg.2313, 265669.14.peg.815, 265669.14.peg.1527, 265669.14.peg.2457, 265669.14.peg.2458, 265669.14.peg.2460, 265669.14.peg.2459, 265669.14.peg.2461, 265669.14.peg.424, 265669.14.peg.2273, 265669.14.peg.841, 265669.14.peg.819, 265669.14.peg.821, 265669.14.peg.820, 265669.14.peg.822, 265669.14.peg.1960, 265669.14.peg.566, 265669.14.peg.567, 265669.14.peg.568, 265669.14.peg.549, 265669.14.peg.911, 265669.14.peg.1668, 265669.14.peg.1265, 265669.14.peg.1853, 265669.14.peg.1898, 265669.14.peg.1457, 265669.14.peg.170, 265669.14.peg.169, 265669.14.peg.1682, 265669.14.peg.171, 265669.14.peg.1456